A KEGG organism pathway
Organism: Paraburkholderia largidicola (Prokaryotes > Bacteria > Betaproteobacteria > Paraburkholderia)
Genes are placed on KEGG's reference pathway by orthology. The organism may not use every step.
Only part of this genome's gene assignments is listed here. (part 1 of 2)

Reaction sequence 1:
1. Pyruvate <=> (S)-2-Acetolactate. (S)-2-Acetolactate + CO2 <=> 2 Pyruvate (R00226, EC 2.2.1.6). Catalysed by acetolactate synthase I/III small subunit: ilvH (PPGU16_22250).
2. (S)-2-Acetolactate <=> 3-Hydroxy-3-methyl-2-oxobutanoic acid (R05071, EC 1.1.1.86). Catalysed by ketol-acid reductoisomerase: ilvC (PPGU16_22240).
3. 3-Hydroxy-3-methyl-2-oxobutanoic acid <=> (R)-2,3-Dihydroxy-3-methylbutanoate. (R)-2,3-Dihydroxy-3-methylbutanoate + NADP+ <=> 3-Hydroxy-3-methyl-2-oxobutanoic acid + NADPH + H+ (R04440, EC 1.1.1.86). Catalysed by ketol-acid reductoisomerase: ilvC.
- Alternative to steps 2-3: (S)-2-Acetolactate => (R)-2,3-Dihydroxy-3-methylbutanoate. (R)-2,3-Dihydroxy-3-methylbutanoate + NADP+ <=> (S)-2-Acetolactate + NADPH + H+ (R04439, EC 1.1.1.86). Catalysed by ketol-acid reductoisomerase: ilvC.
4. (R)-2,3-Dihydroxy-3-methylbutanoate <=> 3-Methyl-2-oxobutanoic acid. (R)-2,3-Dihydroxy-3-methylbutanoate <=> 3-Methyl-2-oxobutanoic acid + H2O (R04441, EC 4.2.1.9). Catalysed by dihydroxy-acid dehydratase: ilvD_1 (PPGU16_24170), ilvD_2 (PPGU16_56700).
5. 3-Methyl-2-oxobutanoic acid <=> L-Valine. L-Valine + 2-Oxoglutarate <=> 3-Methyl-2-oxobutanoic acid + L-Glutamate (R01214, EC 2.6.1.42). Catalysed by branched-chain amino acid aminotransferase: ilvE (PPGU16_04910).
6. New starting compound: 2-Oxobutanoate <=> (S)-2-Aceto-2-hydroxybutanoate. Pyruvate + 2-Oxobutanoate <=> (S)-2-Aceto-2-hydroxybutanoate + CO2 (R08648, EC 2.2.1.6). Catalysed by acetolactate synthase I/III small subunit: ilvH.
7. (S)-2-Aceto-2-hydroxybutanoate <=> (R)-3-Hydroxy-3-methyl-2-oxopentanoate (R05069, EC 1.1.1.86). Catalysed by ketol-acid reductoisomerase: ilvC.
8. (R)-3-Hydroxy-3-methyl-2-oxopentanoate <=> (R)-2,3-Dihydroxy-3-methylpentanoate. (R)-2,3-Dihydroxy-3-methylpentanoate + NADP+ <=> (R)-3-Hydroxy-3-methyl-2-oxopentanoate + NADPH + H+ (R05068, EC 1.1.1.86). Catalysed by ketol-acid reductoisomerase: ilvC.
9. (R)-2,3-Dihydroxy-3-methylpentanoate <=> (S)-3-Methyl-2-oxopentanoic acid. (R)-2,3-Dihydroxy-3-methylpentanoate <=> (S)-3-Methyl-2-oxopentanoic acid + H2O (R05070, EC 4.2.1.9). Catalysed by dihydroxy-acid dehydratase: ilvD_1, ilvD_2.
10. (S)-3-Methyl-2-oxopentanoic acid <=> L-Isoleucine. L-Isoleucine + 2-Oxoglutarate <=> (S)-3-Methyl-2-oxopentanoic acid + L-Glutamate (R02199, EC 2.6.1.42). Catalysed by branched-chain amino acid aminotransferase: ilvE.

Reaction sequence 2 (genes listed for only part of it):
1. 5-Phospho-alpha-D-ribose 1-diphosphate <=> 1-(5-Phospho-D-ribosyl)-ATP. 1-(5-Phospho-D-ribosyl)-ATP + Diphosphate <=> ATP + 5-Phospho-alpha-D-ribose 1-diphosphate (R01071, EC 2.4.2.17). Catalysed by ATP phosphoribosyltransferase: hisG (PPGU16_29100); ATP phosphoribosyltransferase regulatory subunit: hisZ (PPGU16_11960).
2. 1-(5-Phospho-D-ribosyl)-ATP <=> Phosphoribosyl-AMP. 1-(5-Phospho-D-ribosyl)-ATP + H2O <=> Phosphoribosyl-AMP + Diphosphate (R04035, EC 3.6.1.31). Catalysed by phosphoribosyl-ATP pyrophosphohydrolase: hisE (PPGU16_29010).
3. Phosphoribosyl-AMP <=> 5-(5-Phospho-D-ribosylaminoformimino)-1-(5-phosphoribosyl)-imidazole-4-carboxamide. Phosphoribosyl-AMP + H2O <=> 5-(5-Phospho-D-ribosylaminoformimino)-1-(5-phosphoribosyl)-imidazole-4-carboxamide (R04037, EC 3.5.4.19). Catalysed by phosphoribosyl-AMP cyclohydrolase: hisI (PPGU16_29020).
4. 5-(5-Phospho-D-ribosylaminoformimino)-1-(5-phosphoribosyl)-imidazole-4-carboxamide <=> N-(5'-Phospho-D-1'-ribulosylformimino)-5-amino-1-(5''-phospho-D-ribosyl)-4-imidazolecarboxamide (R04640, EC 5.3.1.16). Catalysed by phosphoribosylformimino-5-aminoimidazole carboxamide ribotide isomerase: hisA (PPGU16_29040).
5. N-(5'-Phospho-D-1'-ribulosylformimino)-5-amino-1-(5''-phospho-D-ribosyl)-4-imidazolecarboxamide <=> D-erythro-1-(Imidazol-4-yl)glycerol 3-phosphate. N-(5'-Phospho-D-1'-ribulosylformimino)-5-amino-1-(5''-phospho-D-ribosyl)-4-imidazolecarboxamide + L-Glutamine <=> D-erythro-1-(Imidazol-4-yl)glycerol 3-phosphate + 1-(5'-Phosphoribosyl)-5-amino-4-imidazolecarboxamide + L-Glutamate (R04558, EC 4.3.2.10). Catalysed by imidazole glycerol-phosphate synthase subunit HisF: hisF (PPGU16_29030); imidazole glycerol-phosphate synthase subunit HisH: hisH (PPGU16_29050).
6. D-erythro-1-(Imidazol-4-yl)glycerol 3-phosphate <=> 3-(Imidazol-4-yl)-2-oxopropyl phosphate. D-erythro-1-(Imidazol-4-yl)glycerol 3-phosphate <=> 3-(Imidazol-4-yl)-2-oxopropyl phosphate + H2O (R03457, EC 4.2.1.19). Catalysed by imidazoleglycerol-phosphate dehydratase: hisB (PPGU16_29070).
7. 3-(Imidazol-4-yl)-2-oxopropyl phosphate <=> L-Histidinol phosphate. L-Histidinol phosphate + 2-Oxoglutarate <=> 3-(Imidazol-4-yl)-2-oxopropyl phosphate + L-Glutamate (R03243, EC 2.6.1.9). Catalysed by histidinol-phosphate aminotransferase: hisC1 (PPGU16_03450), hisC2_1 (PPGU16_08120), hisC2_2 (PPGU16_29080).
8. L-Histidinol phosphate <=> L-Histidinol. Reaction R03013.
9. L-Histidinol <=> L-Histidinal. L-Histidinol + NAD+ <=> L-Histidinal + NADH + H+ (R03012, EC 1.1.1.23). Catalysed by histidinol dehydrogenase: hisD (PPGU16_29090).
10. L-Histidinal <=> L-Histidine. L-Histidinal + H2O + NAD+ <=> L-Histidine + NADH + H+ (R01163, EC 1.1.1.23). Catalysed by histidinol dehydrogenase: hisD.

Reaction sequence 3 (genes listed for only part of it):
1. L-Glutamate <=> L-Glutamyl-tRNA(Glu). tRNA(Glu) + L-Glutamate + ATP <=> L-Glutamyl-tRNA(Glu) + Diphosphate + AMP (R05578, EC 6.1.1.17). Catalysed by glutamyl-tRNA synthetase: gltX (PPGU16_12310).
2. L-Glutamyl-tRNA(Glu) <=> (S)-4-Amino-5-oxopentanoate. L-Glutamyl-tRNA(Glu) + NADPH + H+ <=> (S)-4-Amino-5-oxopentanoate + tRNA(Glu) + NADP+ (R04109, EC 1.2.1.70). Catalysed by glutamyl-tRNA reductase: hemA (PPGU16_28680).
3. (S)-4-Amino-5-oxopentanoate <=> 5-Aminolevulinate. 5-Aminolevulinate <=> (S)-4-Amino-5-oxopentanoate (R02272, EC 5.4.3.8). Catalysed by glutamate-1-semialdehyde 2,1-aminomutase: hemL_1 (PPGU16_06830), hemL_2 (PPGU16_39360).
4. 5-Aminolevulinate <=> Porphobilinogen. 2 5-Aminolevulinate <=> Porphobilinogen + 2 H2O (R00036, EC 4.2.1.24). Catalysed by porphobilinogen synthase: hemB (PPGU16_29630).
5. Porphobilinogen <=> Hydroxymethylbilane. 4 Porphobilinogen + H2O <=> Hydroxymethylbilane + 4 Ammonia (R00084, EC 2.5.1.61). Catalysed by hydroxymethylbilane synthase: hemC (PPGU16_23720).
6. Hydroxymethylbilane <=> Uroporphyrinogen III. Reaction R03165.
7. Uroporphyrinogen III <=> Coproporphyrinogen III. Uroporphyrinogen III <=> Coproporphyrinogen III + 4 CO2 (R03197, EC 4.1.1.37). Catalysed by uroporphyrinogen decarboxylase: hemE (PPGU16_32150).
8. Coproporphyrinogen III <=> Protoporphyrinogen IX. Coproporphyrinogen III + Oxygen <=> Protoporphyrinogen IX + 2 CO2 + 2 H2O (R03220, EC 1.3.3.3). Catalysed by coproporphyrinogen III oxidase: hemF (PPGU16_22620). Alternatively: Coproporphyrinogen III + 2 S-Adenosyl-L-methionine <=> Protoporphyrinogen IX + 2 CO2 + 2 L-Methionine + 2 5'-Deoxyadenosine (R06895, EC 1.3.98.3). Catalysed by oxygen-independent coproporphyrinogen III oxidase: hemN (PPGU16_06630).
9. Protoporphyrinogen IX => Protoporphyrin. Reaction R03222 or R09489 or R12605.
10. Protoporphyrin <=> Heme. Protoporphyrin + Fe2+ <=> Heme + 2 H+ (R00310, EC 4.98.1.1). Catalysed by protoporphyrin/coproporphyrin ferrochelatase: hemH (PPGU16_26430).

Reaction sequence 4 (genes listed for only part of it):
1. Phosphoenolpyruvate + D-Erythrose 4-phosphate <=> 2-Dehydro-3-deoxy-D-arabino-heptonate 7-phosphate. Phosphoenolpyruvate + D-Erythrose 4-phosphate + H2O <=> 2-Dehydro-3-deoxy-D-arabino-heptonate 7-phosphate + Orthophosphate (R01826, EC 2.5.1.54). Catalysed by 3-deoxy-7-phosphoheptulonate synthase: aroG_1 (PPGU16_26520), aroG_2 (PPGU16_48460).
2. 2-Dehydro-3-deoxy-D-arabino-heptonate 7-phosphate <=> 3-Dehydroquinate. 2-Dehydro-3-deoxy-D-arabino-heptonate 7-phosphate <=> 3-Dehydroquinate + Orthophosphate (R03083, EC 4.2.3.4). Catalysed by 3-dehydroquinate synthase: aroB (PPGU16_29470).
3. 3-Dehydroquinate <=> 3-Dehydroshikimate. 3-Dehydroquinate <=> 3-Dehydroshikimate + H2O (R03084, EC 4.2.1.10). Catalysed by 3-dehydroquinate dehydratase II: aroQ_1 (PPGU16_27710), aroQ_2 (PPGU16_65920), aroQ_3 (PPGU16_76140), aroQ_4 (PPGU16_80250), aroQ_5 (PPGU16_84100).
4. 3-Dehydroshikimate <=> Shikimate. Shikimate + NADP+ <=> 3-Dehydroshikimate + NADPH + H+ (R02413, EC 1.1.1.25). Catalysed by shikimate dehydrogenase: aroE_1 (PPGU16_27650), aroE_2 (PPGU16_84110).
5. Shikimate <=> Shikimate 3-phosphate. ATP + Shikimate <=> ADP + Shikimate 3-phosphate (R02412, EC 2.7.1.71). Catalysed by shikimate kinase: aroK_2 (PPGU16_29480).
6. Shikimate 3-phosphate <=> 5-O-(1-Carboxyvinyl)-3-phosphoshikimate. Reaction R03460.
7. 5-O-(1-Carboxyvinyl)-3-phosphoshikimate <=> Chorismate. 5-O-(1-Carboxyvinyl)-3-phosphoshikimate <=> Chorismate + Orthophosphate (R01714, EC 4.2.3.5). Catalysed by chorismate synthase: aroC (PPGU16_10320).

Reaction sequence 5 (genes listed for only part of it):
1. Chorismate <=> 4-Hydroxybenzoate. 4-Hydroxybenzoate + Pyruvate <=> Chorismate (R01302, EC 4.1.3.40). Catalysed by chorismate lyase: ubiC (PPGU16_23080).
2. 4-Hydroxybenzoate + all-trans-Polyprenyl diphosphate <=> 4-Hydroxy-3-polyprenylbenzoate. all-trans-Polyprenyl diphosphate + 4-Hydroxybenzoate <=> 4-Hydroxy-3-polyprenylbenzoate + Diphosphate (R05000, EC 2.5.1.39). Catalysed by 4-hydroxybenzoate polyprenyltransferase: ubiA (PPGU16_26620).
3. 4-Hydroxy-3-polyprenylbenzoate <=> 2-Polyprenylphenol. 2-Polyprenylphenol + CO2 <=> 4-Hydroxy-3-polyprenylbenzoate (R04985, EC 4.1.1.98). Catalysed by 4-hydroxy-3-polyprenylbenzoate decarboxylase: ubiD (PPGU16_06750); flavin prenyltransferase: ubiX_1 (PPGU16_28720), ubiX_2 (PPGU16_61550).
4. 2-Polyprenylphenol <=> 2-Polyprenyl-6-hydroxyphenol. Reaction R08768.
5. 2-Polyprenyl-6-hydroxyphenol <=> 2-Polyprenyl-6-methoxyphenol. 2-Polyprenyl-6-hydroxyphenol + S-Adenosyl-L-methionine <=> 2-Polyprenyl-6-methoxyphenol + S-Adenosyl-L-homocysteine (R08769, EC 2.1.1.222). Catalysed by 2-polyprenyl-6-hydroxyphenyl methylase / 3-demethylubiquinone-9 3-methyltransferase: ubiG (PPGU16_08060).
6. 2-Polyprenyl-6-methoxyphenol <=> 2-Methoxy-6-all-trans-polyprenyl-1,4-benzoquinol. Reaction R12658.
7. 2-Methoxy-6-all-trans-polyprenyl-1,4-benzoquinol <=> 5-Methoxy-2-methyl-3-(all-trans-polyprenyl)benzene-1,4-diol. S-Adenosyl-L-methionine + 2-Methoxy-6-all-trans-polyprenyl-1,4-benzoquinol <=> S-Adenosyl-L-homocysteine + 5-Methoxy-2-methyl-3-(all-trans-polyprenyl)benzene-1,4-diol (R09737, EC 2.1.1.201). Catalysed by demethylmenaquinone methyltransferase / 2-methoxy-6-polyprenyl-1,4-benzoquinol methylase: ubiE (PPGU16_04080).
8. 5-Methoxy-2-methyl-3-(all-trans-polyprenyl)benzene-1,4-diol <=> 3-Demethylubiquinol. Reaction R12067.
9. 3-Demethylubiquinol <=> Ubiquinol. S-Adenosyl-L-methionine + 3-Demethylubiquinol <=> S-Adenosyl-L-homocysteine + Ubiquinol (R12657, EC 2.1.1.64). Catalysed by 2-polyprenyl-6-hydroxyphenyl methylase / 3-demethylubiquinone-9 3-methyltransferase: ubiG.

Reaction sequence 6:
1. L-Aspartate <=> 4-Phospho-L-aspartate. ATP + L-Aspartate <=> ADP + 4-Phospho-L-aspartate (R00480, EC 2.7.2.4). Catalysed by aspartate kinase: ask (PPGU16_12210).
2. 4-Phospho-L-aspartate <=> L-Aspartate 4-semialdehyde. L-Aspartate 4-semialdehyde + Orthophosphate + NADP+ <=> 4-Phospho-L-aspartate + NADPH + H+ (R02291, EC 1.2.1.11). Catalysed by aspartate-semialdehyde dehydrogenase: asd (PPGU16_51080).
3. L-Aspartate 4-semialdehyde <=> L-Homoserine. L-Homoserine + NAD+ <=> L-Aspartate 4-semialdehyde + NADH + H+ (R01773, EC 1.1.1.3). Catalysed by homoserine dehydrogenase: hom (PPGU16_16690). Alternatively: L-Homoserine + NADP+ <=> L-Aspartate 4-semialdehyde + NADPH + H+ (R01775, EC 1.1.1.3). Catalysed by homoserine dehydrogenase: hom.
4. L-Homoserine <=> O-Phospho-L-homoserine. ATP + L-Homoserine <=> ADP + O-Phospho-L-homoserine (R01771, EC 2.7.1.39). Catalysed by homoserine kinase type II: thrB (PPGU16_51530).
5. O-Phospho-L-homoserine <=> L-Threonine. O-Phospho-L-homoserine + H2O <=> L-Threonine + Orthophosphate (R01466, EC 4.2.3.1). Catalysed by threonine synthase: thrC (PPGU16_16680).

Reaction sequence 7 (genes listed for only part of it):
1. Chorismate <=> Anthranilate. Chorismate + Ammonia <=> Anthranilate + Pyruvate + H2O (R00985, EC 4.1.3.27). Catalysed by anthranilate synthase component I: trpE (PPGU16_28440); anthranilate synthase component II: trpG (PPGU16_28450). Alternatively: Chorismate + L-Glutamine <=> Anthranilate + Pyruvate + L-Glutamate (R00986, EC 4.1.3.27). Catalysed by anthranilate synthase component I: trpE; anthranilate synthase component II: trpG.
2. Anthranilate <=> N-(5-Phospho-D-ribosyl)anthranilate. Reaction R01073.
3. N-(5-Phospho-D-ribosyl)anthranilate <=> 1-(2-Carboxyphenylamino)-1-deoxy-D-ribulose 5-phosphate (R03509, EC 5.3.1.24). Catalysed by phosphoribosylanthranilate isomerase: trpF (PPGU16_51110).
4. 1-(2-Carboxyphenylamino)-1-deoxy-D-ribulose 5-phosphate <=> Indoleglycerol phosphate. 1-(2-Carboxyphenylamino)-1-deoxy-D-ribulose 5-phosphate <=> Indoleglycerol phosphate + CO2 + H2O (R03508, EC 4.1.1.48). Catalysed by indole-3-glycerol phosphate synthase: trpC (PPGU16_28470).
5. Indoleglycerol phosphate <=> L-Tryptophan. L-Serine + Indoleglycerol phosphate <=> L-Tryptophan + D-Glyceraldehyde 3-phosphate + H2O (R02722, EC 4.2.1.20). Catalysed by tryptophan synthase alpha chain: trpA (PPGU16_51140).

Reaction sequence 8 (genes listed for only part of it):
1. Acetyl-CoA + Oxaloacetate <=> Citrate. Citrate + CoA <=> Acetyl-CoA + H2O + Oxaloacetate (R00351, EC 2.3.3.5). Catalysed by 2-methylcitrate synthase: PPGU16_74210.
2. Citrate <=> cis-Aconitate. Citrate <=> cis-Aconitate + H2O (R01325, EC 4.2.1.3). Catalysed by aconitate hydratase 2 / 2-methylisocitrate dehydratase: acnB (PPGU16_39830); aconitate hydratase A / 2-methylisocitrate dehydratase: citB (PPGU16_50890).
3. cis-Aconitate <=> Isocitrate. Isocitrate <=> cis-Aconitate + H2O (R01900, EC 4.2.1.3). Catalysed by aconitate hydratase 2 / 2-methylisocitrate dehydratase: acnB; aconitate hydratase A / 2-methylisocitrate dehydratase: citB.
4. Isocitrate <=> Glyoxylate. Reaction R00479.
5. Acetyl-CoA + Glyoxylate <=> (S)-Malate. (S)-Malate + CoA <=> Acetyl-CoA + H2O + Glyoxylate (R00472, EC 2.3.3.9). Catalysed by malate synthase: aceB (PPGU16_12360), glcB (PPGU16_72820).
6. (S)-Malate <=> Oxaloacetate. (S)-Malate + NAD+ <=> Oxaloacetate + NADH + H+ (R00342, EC 1.1.1.37). Catalysed by malate dehydrogenase: mdh (PPGU16_50950).

Reaction sequence 9 (genes listed for only part of it):
1. L-Valine <=> 3-Methyl-2-oxobutanoic acid. Reaction R01214 (ilvE), as in step 5 of reaction sequence 1.
2. 3-Methyl-2-oxobutanoic acid <=> 2-Dehydropantoate. 5,10-Methylenetetrahydrofolate + 3-Methyl-2-oxobutanoic acid + H2O <=> Tetrahydrofolate + 2-Dehydropantoate (R01226, EC 2.1.2.11). Catalysed by 3-methyl-2-oxobutanoate hydroxymethyltransferase: panB (PPGU16_26360).
3. 2-Dehydropantoate <=> (R)-Pantoate. Reaction R02472.
4. New starting compound: L-Aspartate <=> beta-Alanine. L-Aspartate <=> beta-Alanine + CO2 (R00489, EC 4.1.1.11). Catalysed by aspartate 1-decarboxylase: panD (PPGU16_23930).
5. (R)-Pantoate + beta-Alanine <=> Pantothenate. ATP + (R)-Pantoate + beta-Alanine <=> AMP + Diphosphate + Pantothenate (R02473, EC 6.3.2.1). Catalysed by pantoate--beta-alanine ligase: panC (PPGU16_23920).

Reaction sequence 10:
1. 3-Methyl-2-oxobutanoic acid + Acetyl-CoA <=> alpha-Isopropylmalate. alpha-Isopropylmalate + CoA <=> Acetyl-CoA + 3-Methyl-2-oxobutanoic acid + H2O (R01213, EC 2.3.3.13). Catalysed by 2-isopropylmalate synthase: leuA_1 (PPGU16_03370), leuA_2 (PPGU16_22200).
2. alpha-Isopropylmalate <=> (2R,3S)-3-Isopropylmalate. alpha-Isopropylmalate <=> 2-Isopropylmaleate + H2O (R03968, EC 4.2.1.33). Catalysed by 3-isopropylmalate/(R)-2-methylmalate dehydratase large subunit: leuC_2 (PPGU16_64070), leuC_3 (PPGU16_65750); 3-isopropylmalate/(R)-2-methylmalate dehydratase small subunit: leuD_1 (PPGU16_51060), leuD_2 (PPGU16_64080), leuD_3 (PPGU16_65740), PPGU16_67970. Then: (2R,3S)-3-Isopropylmalate <=> 2-Isopropylmaleate + H2O (R04001, EC 4.2.1.33). Catalysed by 3-isopropylmalate/(R)-2-methylmalate dehydratase large subunit: leuC_2, leuC_3; 3-isopropylmalate/(R)-2-methylmalate dehydratase small subunit: leuD_1, leuD_2, leuD_3, PPGU16_67970.
3. (2R,3S)-3-Isopropylmalate => 4-Methyl-2-oxopentanoate. (2R,3S)-3-Isopropylmalate + NAD+ <=> (2S)-2-Isopropyl-3-oxosuccinate + NADH + H+ (R04426, EC 1.1.1.85). Catalysed by 3-isopropylmalate dehydrogenase: leuB_1 (PPGU16_51070), leuB_2 (PPGU16_64090). Then: 4-Methyl-2-oxopentanoate + CO2 <=> (2S)-2-Isopropyl-3-oxosuccinate (R01652). Non-enzymatic.

Reaction sequence 11 (genes listed for only part of it):
1. D-Glucose 1-phosphate <=> ADP-glucose. ATP + D-Glucose 1-phosphate <=> Diphosphate + ADP-glucose (R00948, EC 2.7.7.27). Catalysed by glucose-1-phosphate adenylyltransferase: glgC-2 (PPGU16_20130).
2. ADP-glucose <=> Amylose. ADP-glucose + Amylose <=> ADP + Amylose (R02421, EC 2.4.1.21). Catalysed by starch synthase: glgA_1 (PPGU16_20140), glgA_2 (PPGU16_38220).
3. Amylose <=> Starch (R02110, EC 2.4.1.18). Catalysed by 1,4-alpha-glucan branching enzyme: glgB (PPGU16_51290).
4. Starch <=> Maltodextrin. Reaction R11261.
5. Maltodextrin <=> 1-alpha-D-[(1->4)-alpha-D-Glucosyl](n-1)-alpha-D-glucopyranoside. Reaction R01824.
6. 1-alpha-D-[(1->4)-alpha-D-Glucosyl](n-1)-alpha-D-glucopyranoside <=> alpha,alpha-Trehalose. Reaction R11256.

Reaction sequence 12 (genes listed for only part of it):
1. D-Glucose 1-phosphate <=> dTDP-glucose. dTTP + D-Glucose 1-phosphate <=> Diphosphate + dTDP-glucose (R02328, EC 2.7.7.24). Catalysed by glucose-1-phosphate thymidylyltransferase: rmlA_1 (PPGU16_24920), rmlA_2 (PPGU16_59550).
2. dTDP-glucose <=> dTDP-4-oxo-6-deoxy-D-glucose. dTDP-glucose <=> dTDP-4-oxo-6-deoxy-D-glucose + H2O (R06513, EC 4.2.1.46). Catalysed by dTDP-glucose 4,6-dehydratase: rfbB_1 (PPGU16_24930), rfbB_2 (PPGU16_59560).
3. dTDP-4-oxo-6-deoxy-D-glucose <=> dTDP-4-dehydro-beta-L-rhamnose. Reaction R06514.
4. dTDP-4-dehydro-beta-L-rhamnose <=> dTDP-L-rhamnose. dTDP-L-rhamnose + NADP+ <=> dTDP-4-dehydro-beta-L-rhamnose + NADPH + H+ (R02777, EC 1.1.1.133). Catalysed by dTDP-4-dehydrorhamnose reductase: PPGU16_21270, rfbD_2 (PPGU16_24900).

Reaction sequence 13:
1. L-Serine <=> O-Acetyl-L-serine. L-Serine + Acetyl-CoA <=> O-Acetyl-L-serine + CoA (R00586, EC 2.3.1.30). Catalysed by serine O-acetyltransferase: PPGU16_45920.
2. O-Acetyl-L-serine + Hydrogen sulfide <=> L-Cysteine. O-Acetyl-L-serine + Hydrogen sulfide <=> L-Cysteine + Acetate (R00897, EC 2.5.1.47). Catalysed by cysteine synthase: cysM_2 (PPGU16_67320).

Reaction sequence 14 (genes listed for only part of it):
1. Chorismate <=> Prephenate. Reaction R01715.
2. Prephenate <=> Phenylpyruvate. Prephenate <=> Phenylpyruvate + H2O + CO2 (R01373, EC 4.2.1.51, 4.2.1.91). Catalysed by cyclohexadienyl dehydratase: pheC (PPGU16_32160).
3. Phenylpyruvate <=> L-Phenylalanine. L-Phenylalanine + 2-Oxoglutarate <=> Phenylpyruvate + L-Glutamate (R00694, EC 2.6.1.57, 2.6.1.9). Catalysed by histidinol-phosphate aminotransferase: hisC1, hisC2_1, hisC2_2; aromatic-amino-acid transaminase: tyrB-2 (PPGU16_21180), tyrB (PPGU16_36870).

Reaction sequence 15 (genes listed for only part of it):
1. D-Glyceraldehyde 3-phosphate + Pyruvate <=> 1-Deoxy-D-xylulose 5-phosphate. Pyruvate + D-Glyceraldehyde 3-phosphate <=> 1-Deoxy-D-xylulose 5-phosphate + CO2 (R05636, EC 2.2.1.7). Catalysed by 1-deoxy-D-xylulose-5-phosphate synthase: dxs_1 (PPGU16_51680), dxs_2 (PPGU16_60010).
2. 1-Deoxy-D-xylulose 5-phosphate <=> 2-C-Methyl-D-erythritol 4-phosphate. 2-C-Methyl-D-erythritol 4-phosphate + NADP+ <=> 1-Deoxy-D-xylulose 5-phosphate + NADPH + H+ (R05688, EC 1.1.1.267). Catalysed by 1-deoxy-D-xylulose-5-phosphate reductoisomerase: dxr (PPGU16_12780).
3. 2-C-Methyl-D-erythritol 4-phosphate <=> 4-(Cytidine 5'-diphospho)-2-C-methyl-D-erythritol. 2-C-Methyl-D-erythritol 4-phosphate + CTP <=> 4-(Cytidine 5'-diphospho)-2-C-methyl-D-erythritol + Diphosphate (R05633, EC 2.7.7.60). Catalysed by 2-C-methyl-D-erythritol 4-phosphate cytidylyltransferase: ispD (PPGU16_15980).
4. 4-(Cytidine 5'-diphospho)-2-C-methyl-D-erythritol <=> 2-Phospho-4-(cytidine 5'-diphospho)-2-C-methyl-D-erythritol. 4-(Cytidine 5'-diphospho)-2-C-methyl-D-erythritol + ATP <=> 2-Phospho-4-(cytidine 5'-diphospho)-2-C-methyl-D-erythritol + ADP (R05634, EC 2.7.1.148). Catalysed by 4-diphosphocytidyl-2-C-methyl-D-erythritol kinase: ispE (PPGU16_03490).
5. 2-Phospho-4-(cytidine 5'-diphospho)-2-C-methyl-D-erythritol <=> 2-C-Methyl-D-erythritol 2,4-cyclodiphosphate. 2-Phospho-4-(cytidine 5'-diphospho)-2-C-methyl-D-erythritol <=> 2-C-Methyl-D-erythritol 2,4-cyclodiphosphate + CMP (R05637, EC 4.6.1.12). Catalysed by 2-C-methyl-D-erythritol 2,4-cyclodiphosphate synthase: ispF (PPGU16_15970).
6. 2-C-Methyl-D-erythritol 2,4-cyclodiphosphate <=> 1-Hydroxy-2-methyl-2-butenyl 4-diphosphate. 2-C-Methyl-D-erythritol 2,4-cyclodiphosphate + 2 Reduced ferredoxin <=> 1-Hydroxy-2-methyl-2-butenyl 4-diphosphate + H2O + 2 Oxidized ferredoxin (R08689, EC 1.17.7.1). Catalysed by (E)-4-hydroxy-3-methylbut-2-enyl-diphosphate synthase: ispG (PPGU16_11850). Alternatively: 1-Hydroxy-2-methyl-2-butenyl 4-diphosphate + H2O + Oxidized flavodoxin <=> 2-C-Methyl-D-erythritol 2,4-cyclodiphosphate + Reduced flavodoxin (R10859, EC 1.17.7.3). Catalysed by (E)-4-hydroxy-3-methylbut-2-enyl-diphosphate synthase: ispG.
7. 1-Hydroxy-2-methyl-2-butenyl 4-diphosphate <=> Isopentenyl diphosphate. 1-Hydroxy-2-methyl-2-butenyl 4-diphosphate + 2 Reduced ferredoxin + 2 H+ <=> Isopentenyl diphosphate + 2 Oxidized ferredoxin + H2O (R05884, EC 1.17.7.4). Catalysed by 4-hydroxy-3-methylbut-2-en-1-yl diphosphate reductase: ispH1 (PPGU16_06430), ispH2 (PPGU16_48670).
8. Isopentenyl diphosphate <=> Dimethylallyl diphosphate. Reaction R01123.

Reaction sequence 16 (genes listed for only part of it):
1. L-Aspartate <=> 4-Phospho-L-aspartate. Reaction R00480 (ask), as in step 1 of reaction sequence 6.
2. 4-Phospho-L-aspartate <=> L-Aspartate 4-semialdehyde. Reaction R02291 (asd), as in step 2 of reaction sequence 6.
3. L-Aspartate 4-semialdehyde <=> (2S,4S)-4-Hydroxy-2,3,4,5-tetrahydrodipicolinate. L-Aspartate 4-semialdehyde + Pyruvate <=> (2S,4S)-4-Hydroxy-2,3,4,5-tetrahydrodipicolinate + H2O (R10147, EC 4.3.3.7). Catalysed by 4-hydroxy-tetrahydrodipicolinate synthase: dapA_1 (PPGU16_11780), dapA_2 (PPGU16_55670), dapA_3 (PPGU16_60130), PPGU16_61860, dapA_4 (PPGU16_75640).
4. (2S,4S)-4-Hydroxy-2,3,4,5-tetrahydrodipicolinate <=> 2,3,4,5-Tetrahydrodipicolinate. 2,3,4,5-Tetrahydrodipicolinate + NAD+ + H2O <=> (2S,4S)-4-Hydroxy-2,3,4,5-tetrahydrodipicolinate + NADH + H+ (R04198, EC 1.17.1.8). Catalysed by 4-hydroxy-tetrahydrodipicolinate reductase: dapB (PPGU16_27340). Alternatively: 2,3,4,5-Tetrahydrodipicolinate + NADP+ + H2O <=> (2S,4S)-4-Hydroxy-2,3,4,5-tetrahydrodipicolinate + NADPH + H+ (R04199, EC 1.17.1.8). Catalysed by 4-hydroxy-tetrahydrodipicolinate reductase: dapB.
5. 2,3,4,5-Tetrahydrodipicolinate <=> LL-2,6-Diaminoheptanedioate. Reaction R07613.
6. LL-2,6-Diaminoheptanedioate <=> meso-2,6-Diaminoheptanedioate (R02735, EC 5.1.1.7). Catalysed by diaminopimelate epimerase: dapF (PPGU16_00700).
7. meso-2,6-Diaminoheptanedioate <=> L-Lysine. meso-2,6-Diaminoheptanedioate <=> L-Lysine + CO2 (R00451, EC 4.1.1.20). Catalysed by diaminopimelate decarboxylase: lysA (PPGU16_29560).

Reaction sequence 17 (genes listed for only part of it):
1. GTP <=> 2,5-Diamino-6-(5-phospho-D-ribosylamino)pyrimidin-4(3H)-one. GTP + 4 H2O <=> Formate + 2,5-Diamino-6-(5-phospho-D-ribosylamino)pyrimidin-4(3H)-one + 2 Orthophosphate (R00425, EC 3.5.4.25). Catalysed by GTP cyclohydrolase II: ribA (PPGU16_35050); 3,4-dihydroxy 2-butanone 4-phosphate synthase / GTP cyclohydrolase II: ribBA (PPGU16_06800).
2. 2,5-Diamino-6-(5-phospho-D-ribosylamino)pyrimidin-4(3H)-one <=> 5-Amino-6-(5'-phosphoribosylamino)uracil. 2,5-Diamino-6-(5-phospho-D-ribosylamino)pyrimidin-4(3H)-one + H2O <=> 5-Amino-6-(5'-phosphoribosylamino)uracil + Ammonia (R03459, EC 3.5.4.26). Catalysed by diaminohydroxyphosphoribosylaminopyrimidine deaminase / 5-amino-6-(5-phosphoribosylamino)uracil reductase: ribD (PPGU16_06820).
3. 5-Amino-6-(5'-phosphoribosylamino)uracil <=> 5-Amino-6-(5'-phospho-D-ribitylamino)uracil. 5-Amino-6-(5'-phospho-D-ribitylamino)uracil + NADP+ <=> 5-Amino-6-(5'-phosphoribosylamino)uracil + NADPH + H+ (R03458, EC 1.1.1.193). Catalysed by diaminohydroxyphosphoribosylaminopyrimidine deaminase / 5-amino-6-(5-phosphoribosylamino)uracil reductase: ribD.
4. 5-Amino-6-(5'-phospho-D-ribitylamino)uracil <=> 5-Amino-6-(1-D-ribitylamino)uracil. Reaction R07280.
5. New starting compound: D-Ribulose 5-phosphate <=> L-3,4-Dihydroxybutan-2-one 4-phosphate. D-Ribulose 5-phosphate <=> L-3,4-Dihydroxybutan-2-one 4-phosphate + Formate (R07281, EC 4.1.99.12). Catalysed by 3,4-dihydroxy 2-butanone 4-phosphate synthase: ribB (PPGU16_04520); 3,4-dihydroxy 2-butanone 4-phosphate synthase / GTP cyclohydrolase II: ribBA.
6. 5-Amino-6-(1-D-ribitylamino)uracil + L-3,4-Dihydroxybutan-2-one 4-phosphate <=> 6,7-Dimethyl-8-(D-ribityl)lumazine. 5-Amino-6-(1-D-ribitylamino)uracil + L-3,4-Dihydroxybutan-2-one 4-phosphate <=> 6,7-Dimethyl-8-(D-ribityl)lumazine + 2 H2O + Orthophosphate (R04457, EC 2.5.1.78). Catalysed by 6,7-dimethyl-8-ribityllumazine synthase: ribH (PPGU16_06790).
7. 6,7-Dimethyl-8-(D-ribityl)lumazine <=> Riboflavin. 2 6,7-Dimethyl-8-(D-ribityl)lumazine <=> Riboflavin + 5-Amino-6-(1-D-ribitylamino)uracil (R00066, EC 2.5.1.9). Catalysed by riboflavin synthase: ribE (PPGU16_06810).
8. Riboflavin <=> FMN. Reaction R00549.
9. FMN <=> FAD. Reaction R00161.

Reaction sequence 18 (genes listed for only part of it):
1. Ammonia <=> L-Glutamine. Reaction R00253.
2. L-Glutamine <=> Carbamoyl phosphate. 2 ATP + L-Glutamine + HCO3- + H2O <=> 2 ADP + Orthophosphate + L-Glutamate + Carbamoyl phosphate (R00575, EC 6.3.5.5). Catalysed by carbamoyl-phosphate synthase large subunit: carB (PPGU16_09480); carbamoyl-phosphate synthase small subunit: carA (PPGU16_09470).
3. Carbamoyl phosphate <=> L-Citrulline. Carbamoyl phosphate + L-Ornithine <=> Orthophosphate + L-Citrulline (R01398, EC 2.1.3.3). Catalysed by ornithine carbamoyltransferase: argF (PPGU16_05650), arcB (PPGU16_40240).
4. L-Citrulline <=> N-(L-Arginino)succinate. ATP + L-Citrulline + L-Aspartate <=> AMP + Diphosphate + N-(L-Arginino)succinate (R01954, EC 6.3.4.5). Catalysed by argininosuccinate synthase: argG (PPGU16_36150).
5. N-(L-Arginino)succinate <=> L-Arginine. N-(L-Arginino)succinate <=> Fumarate + L-Arginine (R01086, EC 4.3.2.1). Catalysed by argininosuccinate lyase: argH (PPGU16_23770).
6. L-Arginine <=> CO2 + Ammonia. Reaction R13308.

Reaction sequence 19 (genes listed for only part of it):
1. Dimethylallyl diphosphate + Isopentenyl diphosphate <=> Geranyl diphosphate. Dimethylallyl diphosphate + Isopentenyl diphosphate <=> Diphosphate + Geranyl diphosphate (R01658, EC 2.5.1.1). Catalysed by farnesyl diphosphate synthase: ispA (PPGU16_51670).
2. Geranyl diphosphate + Isopentenyl diphosphate <=> trans,trans-Farnesyl diphosphate. Geranyl diphosphate + Isopentenyl diphosphate <=> Diphosphate + trans,trans-Farnesyl diphosphate (R02003, EC 2.5.1.10). Catalysed by farnesyl diphosphate synthase: ispA.
3. trans,trans-Farnesyl diphosphate + Isopentenyl diphosphate <=> Geranylgeranyl diphosphate. Reaction R02061.

Further reactions:
- Acetyl-CoA <=> Acetoacetyl-CoA. 2 Acetyl-CoA <=> CoA + Acetoacetyl-CoA (R00238, EC 2.3.1.9). Catalysed by acetyl-CoA C-acetyltransferase: thlA (PPGU16_45400).
- trans-Anhydromevalonate 5-phosphate <=> Isopentenyl phosphate. trans-Anhydromevalonate 5-phosphate <=> Isopentenyl phosphate + CO2 (R12895, EC 4.1.1.126). Catalysed by flavin prenyltransferase: ubiX_1, ubiX_2.
- D-Ribulose 1,5-bisphosphate <=> 2-Phosphoglycolate + 3-Phospho-D-glycerate. D-Ribulose 1,5-bisphosphate + Oxygen <=> 3-Phospho-D-glycerate + 2-Phosphoglycolate (R03140, EC 4.1.1.39). Catalysed by ribulose-bisphosphate carboxylase large chain: cbbL (PPGU16_69690); ribulose-bisphosphate carboxylase small chain: cbbS (PPGU16_69680).
- 2-Phosphoglycolate <=> Glycolate. 2-Phosphoglycolate + H2O <=> Glycolate + Orthophosphate (R01334, EC 3.1.3.18). Catalysed by phosphoglycolate phosphatase: PPGU16_08950.
- Glycolate + Oxygen <=> Glyoxylate + Hydrogen peroxide (R00475, EC 1.1.3.15). Catalysed by glycolate dehydrogenase FAD-linked subunit: glcD (PPGU16_26570); glycolate dehydrogenase FAD-binding subunit: glcE_1 (PPGU16_26580), glcE_2 (PPGU16_64220).
- Glycine <=> L-Serine. 5,10-Methylenetetrahydrofolate + Glycine + H2O <=> Tetrahydrofolate + L-Serine (R00945, EC 2.1.2.1). Catalysed by glycine hydroxymethyltransferase: glyA1 (PPGU16_25840), glyA2_1 (PPGU16_34440), glyA2_2 (PPGU16_56280), glyA2_3 (PPGU16_61850).
- Glycine <=> Ammonia. Glycine + Tetrahydrofolate + NAD+ <=> 5,10-Methylenetetrahydrofolate + Ammonia + CO2 + NADH + H+ (R01221, EC 1.4.1.27). Catalysed by glycine cleavage system P protein (glycine dehydrogenase): gcvP (PPGU16_31950); dihydrolipoyl dehydrogenase: PPGU16_11360; glycine cleavage system T protein (aminomethyltransferase): gcvT (PPGU16_31930); glycine cleavage system H protein: gcvH (PPGU16_31940).
- Demethylmenaquinol <=> Menaquinol. Demethylmenaquinol + S-Adenosyl-L-methionine <=> Menaquinol + S-Adenosyl-L-homocysteine (R09736, EC 2.1.1.163). Catalysed by demethylmenaquinone methyltransferase / 2-methoxy-6-polyprenyl-1,4-benzoquinol methylase: ubiE.
- D-Mannose 6-phosphate <=> D-Mannose 1-phosphate (R01818, EC 5.4.2.8). Catalysed by phosphomannomutase / phosphoglucomutase: pgm (PPGU16_24640).
- L-Galactose <=> L-Galactono-1,4-lactone. L-Galactose + NAD+ <=> L-Galactono-1,4-lactone + NADH + H+ (R07675, EC 1.1.1.122). Catalysed by D-threo-aldose 1-dehydrogenase: fdh_3 (PPGU16_59730).
- Uroporphyrinogen III <=> Precorrin 2. 2 S-Adenosyl-L-methionine + Uroporphyrinogen III <=> 2 S-Adenosyl-L-homocysteine + Precorrin 2 (R03194, EC 2.1.1.107). Catalysed by uroporphyrin-III C-methyltransferase: PPGU16_35150.
- Anthraniloyl-CoA <=> 2-Methylquinolin-4-ol. Anthraniloyl-CoA + 2 Malonyl-CoA <=> 2-Methylquinolin-4-ol + 3 CO2 + 3 CoA (R12049, EC 2.3.1.-). Catalysed by acyl carrier protein: PPGU16_07570, acpP_1 (PPGU16_07580), acpP_2 (PPGU16_09060).

This pathway is Biosynthesis of secondary metabolites - Paraburkholderia largidicola.
KEGG pathway plad01110
Class: Pathway map
